Two-component system - Aeromonas sp. 1805
KEGG pathway aerz02020
Organism: Aeromonas sp. 1805 (Prokaryotes > Bacteria > other Gammaproteobacteria > Aeromonas)
Derived from the reference map by orthology, which does not show that the pathway is active here.
Class: Environmental Information Processing > Signal transduction

[Interactions and regulation (reference wiring, genes placed by orthology)]
  Orthophosphate is linked to phoR (relation type not given).
  phoR activates phoB by phosphorylation.
  phoB induces expression of E5E96_15530 [ALP]/E5E96_15535 [ALP].
  Magnesium cation is linked to E5E96_14265 [phoQ] (relation type not given).
  E5E96_14265 [phoQ] activates E5E96_14270 [phoP] by phosphorylation.
  Polymyxin B is linked to E5E96_14265 [phoQ] (relation type not given).
  Potassium cation is linked to envZ (relation type not given).
  envZ activates ompR by phosphorylation.
  rstB activates rstA by phosphorylation.
  E5E96_08160 [cpxA] activates E5E96_08165 [cpxR] by phosphorylation.
  L-Noradrenaline/L-Adrenaline activates E5E96_01630 [qseC].
  E5E96_01630 [qseC] activates E5E96_01625 [qseB] by phosphorylation.
  E5E96_01625 [qseB] induces expression of E5E96_05040 [fliC] group (E5E96_05040 [fliC], E5E96_05045 [fliC], E5E96_16110 [fliC], E5E96_16115 [fliC]), E5E96_05010 [fliA]/E5E96_14380 [fliA] and pomA group (pomA, motA, E5E96_14405 [motA], E5E96_16555 [motA]).
  Potassium cation activates E5E96_07290 [kdpD].
  E5E96_07290 [kdpD] activates E5E96_07295 [kdpE] by phosphorylation.
  E5E96_07295 [kdpE] induces expression of kdpA and kdpB.
  L-Noradrenaline/L-Adrenaline is linked to E5E96_01630 [qseC] (relation type not given).

[Genes]
  phoR (E5E96_13810): (GenBank) phosphate regulon sensor histidine kinase PhoR [K07636; EC 2.7.13.3]
  phoB (E5E96_13805): (GenBank) phosphate regulon transcriptional regulatory protein PhoB [K07657]
  E5E96_15530: alkaline phosphatase [K01077; EC 3.1.3.1]
  E5E96_15535: alkaline phosphatase [K01077; EC 3.1.3.1]
  pstS (E5E96_13815): (GenBank) phosphate ABC transporter substrate-binding protein PstS family protein [K02040]
  E5E96_14265: GHKL domain-containing protein [K07637; EC 2.7.13.3]
  E5E96_14270: response regulator [K07660]
  envZ (E5E96_08745): (GenBank) two-component system sensor histidine kinase EnvZ [K07638; EC 2.7.13.3]
  ompR (E5E96_08740): (GenBank) two-component system response regulator OmpR [K07659]
  E5E96_08160: HAMP domain-containing protein [K07640; EC 2.7.13.3]
  E5E96_08165: response regulator [K07662]
  rstB (E5E96_06735): (GenBank) two-component system sensor histidine kinase RstB [K07639; EC 2.7.13.3]
  rstA (E5E96_06730): (GenBank) two-component system response regulator RstA [K07661]
  blrA (E5E96_07520): (GenBank) beta-lactam response regulator transcription factor BlrA [K07663]
  arnB (E5E96_12330): (GenBank) UDP-4-amino-4-deoxy-L-arabinose aminotransferase [K07806; EC 2.6.1.87]
  E5E96_00305: copper-binding protein [K07810]
  E5E96_00295: efflux RND transporter periplasmic adaptor subunit [K07798]
  E5E96_00300: efflux RND transporter permease subunit [K07787]
  msrP (E5E96_06075): (GenBank) protein-methionine-sulfoxide reductase catalytic subunit MsrP [K07147; EC 1.8.-.-]
  msrQ (E5E96_06070): (GenBank) protein-methionine-sulfoxide reductase heme-binding subunit MsrQ [K17247]
  E5E96_01630: two-component sensor histidine kinase [K07645; EC 2.7.13.3]
  E5E96_01625: response regulator [K07666]
  E5E96_05040: Lateral flagellin [K02406]
  E5E96_05045: Lateral flagellin [K02406]
  E5E96_16110: flagellin [K02406]
  E5E96_16115: flagellin [K02406]
  E5E96_05010: FliA/WhiG family RNA polymerase sigma factor [K02405]
  E5E96_14380: RNA polymerase sigma factor FliA [K02405]
  pomA (E5E96_02110): (GenBank) flagellar motor protein PomA [K02556]
  motA (E5E96_05005): (GenBank) flagellar motor stator protein MotA [K02556]
  E5E96_14405: flagellar motor protein [K02556]
  E5E96_16555: flagellar motor protein [K02556]
  E5E96_07290: sensor histidine kinase KdpD [K07646; EC 2.7.13.3]
  E5E96_07295: response regulator [K07667]
  kdpA (E5E96_07275): (GenBank) potassium-transporting ATPase subunit KdpA [K01546]
  kdpB (E5E96_07280): (GenBank) potassium-transporting ATPase subunit KdpB [K01547; EC 7.2.2.6]
  E5E96_07285: potassium-transporting ATPase subunit
